One subsystem of E_rectale_ATCC33656 (cumbof/muODE), a genome-scale metabolic model of an organism or community that the file does not name: 6 reactions and 2 genes.

reaction | equation | compartment | EC | gene rule | PMID
diphosphate phosphohydrolase | H2O + PPi => 2 Phosphate + H+ | cytosol | 3.6.1.1 | NC_012781_1_1284 | -
Triphosphate phosphohydrolase | H2O + Triphosphate => PPi + Phosphate + H+ | cytosol | 3.6.1.1 | NC_012781_1_1284 | -
AMP:diphosphate phospho-D-ribosyltransferase | PRPP + Adenine => PPi + H+ + AMP | cytosol | 2.4.2.7 | NC_012781_1_2150 | -
GMP:diphosphate 5-phospho-alpha-D-ribosyltransferase | PRPP + Guanine => PPi + H+ + GMP | cytosol | 2.4.2.22 | NC_012781_1_2150 | -
1-(5'-Phosphoribosyl)-5-amino-4-imidazolecarboxamide:pyrophosphate phosphoribosyltransferase | PRPP + 5-Amino-4-imidazolecarboxyamide => PPi + H+ + AICAR | cytosol | 2.4.2.7 | NC_012781_1_2150 | -
adenine phosphoribosyltransferase | PPi + H+ + AICAR <=> PRPP + C04051 | cytosol | 2.4.2.7 | NC_012781_1_2150 | -

Genes: NC_012781_1_1284, NC_012781_1_2150

Subsystem: glyphosate degradation III